kegg:Glyoxylate and dicarboxylate metabolism in Escherichia coli K-12
Subsystem of Escherichia coli str. K-12 substr. MG1655 (brsynth/rpExtractSink), a genome-scale metabolic model of Escherichia coli K-12. It holds 24 reactions and 27 genes.
The model file names no subsystems; reactions are grouped by the subsystem or pathway that their identifiers have in BiGG, VMH, KEGG or MetaCyc, so a group may be only a fragment of its pathway.

reaction | equation | compartment | EC | gene rule | PMID
R1B6C856D | (2R,3R)-tartrate => H2O + oxaloacetate | cytoplasm | 4.2.1.32 | TTDA_ECOLI and TTDB_ECOLI | -
R29CE564 | H(+) + NADH + oxaloacetate <=> NAD(+) + (S)-malate | cytoplasm | 1.1.1.299, 1.1.1.37 | MDH_ECOLI | -
RD4C00AA8 | H2O + glycolaldehyde + NAD(+) => 2 H(+) + NADH + glycolate | cytoplasm | 1.2.1.21 | ALDA_ECOLI | -
REF2EC274 | D-glycerate + NAD(+) <=> H(+) + NADH + 2-hydroxy-3-oxopropanoate | cytoplasm | 1.1.1.60 | GARR_ECOLI or GLXR_ECOLI | -
R987F2BD6 | 3-hydroxypyruvate <=> 2-hydroxy-3-oxopropanoate | cytoplasm | 5.3.1.22 | HYI_ECOLI | -
RFA5C4F15 | H2O + acetyl-CoA + oxaloacetate => H(+) + CoA + citrate | cytoplasm | 2.3.3.1, 2.3.3.16, 2.3.3.3 | CISY_ECOLI | -
RCB2584A5 | citrate <=> H2O + cis-aconitate | cytoplasm | 4.2.1.3 | ACNA_ECOLI or ACNB_ECOLI | -
R79C39036 | H2O + cis-aconitate <=> isocitrate | cytoplasm | 4.2.1.3 | ACNA_ECOLI or ACNB_ECOLI | -
RC196FD81 | isocitrate => succinate + glyoxylate | cytoplasm | 4.1.3.1 | ACEA_ECOLI | -
R2B9950D1 | H(+) + NADH + glyoxylate => glycolate + NAD(+) | cytoplasm | 1.1.1.26, 1.1.1.29, 1.1.1.79 | GHRA_ECOLI or GHRB_ECOLI | -
R59C3623B | H2O + acetyl-CoA + glyoxylate => H(+) + CoA + (S)-malate | cytoplasm | 2.3.3.9 | MASY_ECOLI or MASZ_ECOLI | -
R8D02E99E | H(+) + NADPH + glyoxylate => glycolate + NADP(+) | cytoplasm | 1.1.1.79 | GHRA_ECOLI or GHRB_ECOLI | -
RABC253CB | H(+) + 2 glyoxylate => CO2 + 2-hydroxy-3-oxopropanoate | cytoplasm | 4.1.1.47 | GCL_ECOLI | -
R2A514FF5 | NH4(+) + ATP + L-glutamate => H(+) + L-glutamine + ADP + phosphate | cytoplasm | 6.3.1.2 | GLN1B_ECOLI or PUUA_ECOLI | -
R43732CB3_1 | CoA + acetoacetyl-CoA <=> 2 acetyl-CoA | cytoplasm | 2.3.1.9 | ATOB_ECOLI | -
R43732CB3_2 | CoA + acetoacetyl-CoA => 2 acetyl-CoA | cytoplasm | 2.3.1.9 | FADA_ECOLI or FADI_ECOLI | -
R5B628301 | H(+) + NADH + 3-hydroxypyruvate => D-glycerate + NAD(+) | cytoplasm | 1.1.1.26, 1.1.1.29, 1.1.1.81 | GHRA_ECOLI or GHRB_ECOLI | -
R4ED37718 | D-glycerate + ATP => H(+) + 3-phospho-D-glycerate + ADP | cytoplasm | 2.7.1.31 | GLXK2_ECOLI | -
RE5F8030E | D-glycerate + ATP => H(+) + 2-phospho-D-glycerate + ADP | cytoplasm | 2.7.1.165, 2.7.1.31 | GLXK1_ECOLI | -
R5E547493 | H(+) + 3-hydroxypyruvate + NADPH => D-glycerate + NADP(+) | cytoplasm | 1.1.1.79, 1.1.1.81 | GHRA_ECOLI or GHRB_ECOLI | -
RCF6F5C84 | H2O + 2-phosphoglycolate => glycolate + phosphate | cytoplasm | 3.1.3.18 | GPH_ECOLI | -
RD0011019 | succinyl-CoA => (R)-methylmalonyl-CoA | cytoplasm | 5.4.99.2 | SCPA_ECOLI | -
REA0C78B9 | (R)-methylmalonyl-CoA <=> (S)-methylmalonyl-CoA | cytoplasm | 5.1.99.1 | - | -
RFB293AAE | 2 H2O2 => 2 H2O + O2 | cytoplasm | 1.11.1.21, 1.11.1.6 | CATE_ECOLI or KATG_ECOLI | - Closed in the default model.

Genes: TTDA_ECOLI, TTDB_ECOLI, MDH_ECOLI, GLN1B_ECOLI, PUUA_ECOLI, GHRA_ECOLI, GHRB_ECOLI, ATOB_ECOLI, FADA_ECOLI, FADI_ECOLI, GLXK2_ECOLI, MASY_ECOLI, MASZ_ECOLI, ACNA_ECOLI, ACNB_ECOLI, HYI_ECOLI, GCL_ECOLI, ACEA_ECOLI, GPH_ECOLI, SCPA_ECOLI, ALDA_ECOLI, GLXK1_ECOLI, GARR_ECOLI, GLXR_ECOLI, CISY_ECOLI, CATE_ECOLI, KATG_ECOLI